One subsystem of SRR9206184.asm1 (Gibbons-Lab/2021_microbiome_course_data), a genome-scale metabolic model of an organism or community that the file does not name: 10 reactions and 6 genes.
The model file names no subsystems; reactions are grouped by the subsystem or pathway that their identifiers have in BiGG, VMH, KEGG or MetaCyc, so a group may be only a fragment of its pathway.

1. L-arginine transport via ABC system, EC 3.6.3.21
   L-Arginine [extracellular space] + ATP [cytosol] + H2O [cytosol] -> ADP [cytosol] + L-Arginine [cytosol] + H+ [cytosol] + Phosphate [cytosol]
   Genes: k141_106_138 or k141_22_59 or k141_36_14

2. L-asparagine transport via ABC system
   L-Asparagine [extracellular space] + ATP [cytosol] + H2O [cytosol] -> ADP [cytosol] + L-Asparagine [cytosol] + H+ [cytosol] + Phosphate [cytosol]
   Genes: k141_106_138 or k141_22_59 or k141_36_14

3. Glycine transport via ABC system
   ATP [cytosol] + Glycine [extracellular space] + H2O [cytosol] -> ADP [cytosol] + Glycine [cytosol] + H+ [cytosol] + Phosphate [cytosol]
   Genes: k141_106_138 or k141_22_59 or k141_36_14

4. L-lysine transport via ABC system, EC 3.6.3.21
   ATP [cytosol] + H2O [cytosol] + L-Lysine [extracellular space] -> ADP [cytosol] + H+ [cytosol] + L-Lysine [cytosol] + Phosphate [cytosol]
   Genes: k141_106_138 or k141_22_59 or k141_36_14

5. NAabc
   ATP [cytosol] + H2O [cytosol] + Sodium [extracellular space] -> ADP [cytosol] + H+ [cytosol] + Sodium [cytosol] + Phosphate [cytosol]
   Genes: k141_34_31 or k141_64_27

6. PHEabc
   ATP [cytosol] + H2O [cytosol] + L-Phenylalanine [extracellular space] -> ADP [cytosol] + H+ [cytosol] + L-Phenylalanine [cytosol] + Phosphate [cytosol]
   Genes: k141_106_138 or k141_22_59 or k141_36_14

7. L-serine transport via ABC system
   ATP [cytosol] + H2O [cytosol] + L-Serine [extracellular space] -> ADP [cytosol] + H+ [cytosol] + Phosphate [cytosol] + L-Serine [cytosol]
   Genes: k141_106_138 or k141_22_59 or k141_36_14

8. L-threonine transport via ABC system
   ATP [cytosol] + H2O [cytosol] + L-Threonine [extracellular space] -> ADP [cytosol] + H+ [cytosol] + Phosphate [cytosol] + L-Threonine [cytosol]
   Genes: k141_106_138 or k141_22_59 or k141_36_14 or k141_59_49

9. TRPabc
   ATP [cytosol] + H2O [cytosol] + L-Tryptophan [extracellular space] -> ADP [cytosol] + H+ [cytosol] + Phosphate [cytosol] + L-Tryptophan [cytosol]
   Genes: k141_106_138 or k141_22_59 or k141_36_14

10. TYRabc
   ATP [cytosol] + H2O [cytosol] + L-Tyrosine [extracellular space] -> ADP [cytosol] + H+ [cytosol] + Phosphate [cytosol] + L-Tyrosine [cytosol]
   Genes: k141_106_138 or k141_22_59 or k141_36_14

Genes: k141_106_138, k141_22_59, k141_36_14, k141_34_31, k141_64_27, k141_59_49

Subsystem: ATP-driven transport